SRR9275277.asm1 (Gibbons-Lab/2021_microbiome_course_data): Selenoamino acid metabolism
Organism: an organism or community that the file does not name
4 reactions and 5 genes.
The model file names no subsystems; reactions are grouped by the subsystem or pathway that their identifiers have in BiGG, VMH, KEGG or MetaCyc, so a group may be only a fragment of its pathway.

1. Selenate adenylyltransferase, EC 2.7.7.4
   ATP + H+ + Selenate => Adenylylselenate + Diphosphate  (cytosol)
   Genes: k141_31_189 or (k141_31_190 and k141_31_191)

2. Adenylyl-selenate kinase, EC 2.7.1.25
   Adenylylselenate + ATP => 3'-Phosphoadenylylselenate + ADP + H+  (cytosol)
   Genes: k141_31_189 or (k141_31_190 and k141_31_191)

3. O3-Acetyl-L-serine acetate-lyase (adding hydrogen sulfide), cytosol, EC 2.5.1.47
   O-Acetyl-L-serine + Selenide => Acetate + Selenocysteine  (cytosol)
   Genes: k141_11_97

4. Selenocysteine lyase (nadph)
   NADPH + Selenocysteine => L-Alanine + NADP+ + Selenide  (cytosol)
   Genes: k141_69_70

Genes: k141_11_97, k141_31_189, k141_31_190, k141_31_191, k141_69_70